Model Exported from COBRA Toolbox (emilpaulitz/PCM): Water-water cycle (part 1 of 15)
Organism: an organism or community that the file does not name
859 reactions and 61 genes.

- O2, oxygen + Reduced ferredoxin -> Oxidized ferredoxin + Superoxide in the chloroplast. Mehler reaction, oxygen reduction from PSI (EC 1.97.1.12), encoded by ATZin9_CG10220 and AtCg00510 and AtCg00630 and AtCg01060 and ATZin9_1G12020 and ATZin9_1G17210 and ATZin9_1G36990 and ATZin9_1G37890 and ATZin9_1G47310 and ATZin9_1G49840 and ATZin9_2G21340 and ATZin9_2G46810 and ATZin9_4G20440 and ATZin9_5G62090.
- Oxidized ferredoxin + Photon + Reduced plastocyanin -> Reduced ferredoxin + Oxidized plastocyanin in the chloroplast. photosystem I (EC 1.97.1.12), encoded by ATZin9_CG10220 and AtCg00510 and AtCg00630 and AtCg01060 and ATZin9_1G12020 and ATZin9_1G17210 and ATZin9_1G36990 and ATZin9_1G37890 and ATZin9_1G47310 and ATZin9_1G49840 and ATZin9_2G21340 and ATZin9_2G46810 and ATZin9_4G20440 and ATZin9_5G62090. KEGG R09542.
- O2, oxygen + Reduced ferredoxin -> Oxidized ferredoxin + Superoxide in the chloroplast. Mehler reaction, oxygen reduction from PSI (EC 1.97.1.12), encoded by ATZin9_CG10220 and AtCg00510 and AtCg00630 and AtCg01060 and ATZin9_1G17210 and ATZin9_1G36990 and ATZin9_1G37890 and ATZin9_1G47310 and ATZin9_1G49840 and ATZin9_2G21340 and ATZin9_2G46810 and ATZin9_4G13660 and ATZin9_4G20440 and ATZin9_5G62090.
- Oxidized ferredoxin + Photon + Reduced plastocyanin -> Reduced ferredoxin + Oxidized plastocyanin in the chloroplast. photosystem I (EC 1.97.1.12), encoded by ATZin9_CG10220 and AtCg00510 and AtCg00630 and AtCg01060 and ATZin9_1G17210 and ATZin9_1G36990 and ATZin9_1G37890 and ATZin9_1G47310 and ATZin9_1G49840 and ATZin9_2G21340 and ATZin9_2G46810 and ATZin9_4G13660 and ATZin9_4G20440 and ATZin9_5G62090. KEGG R09542.
- O2, oxygen + Reduced ferredoxin -> Oxidized ferredoxin + Superoxide in the chloroplast. Mehler reaction, oxygen reduction from PSI (EC 1.97.1.12), encoded by ATZin9_CG10460 and AtCg00510 and AtCg00630 and AtCg01060 and ATZin9_1G17210 and ATZin9_1G36990 and ATZin9_1G37890 and ATZin9_1G47310 and ATZin9_1G49840 and ATZin9_2G21340 and ATZin9_2G46810 and ATZin9_4G13660 and ATZin9_4G20440 and ATZin9_5G62090.
- Oxidized ferredoxin + Photon + Reduced plastocyanin -> Reduced ferredoxin + Oxidized plastocyanin in the chloroplast. photosystem I (EC 1.97.1.12), encoded by ATZin9_CG10460 and AtCg00510 and AtCg00630 and AtCg01060 and ATZin9_1G17210 and ATZin9_1G36990 and ATZin9_1G37890 and ATZin9_1G47310 and ATZin9_1G49840 and ATZin9_2G21340 and ATZin9_2G46810 and ATZin9_4G13660 and ATZin9_4G20440 and ATZin9_5G62090. KEGG R09542.
- O2, oxygen + Reduced ferredoxin -> Oxidized ferredoxin + Superoxide in the chloroplast. Mehler reaction, oxygen reduction from PSI (EC 1.97.1.12), encoded by ATZin9_CG10570 and AtCg00510 and AtCg00630 and AtCg01060 and ATZin9_1G17210 and ATZin9_1G36990 and ATZin9_1G37890 and ATZin9_1G47310 and ATZin9_1G49840 and ATZin9_2G21340 and ATZin9_2G46810 and ATZin9_4G13660 and ATZin9_4G20440 and ATZin9_5G62090.
- Oxidized ferredoxin + Photon + Reduced plastocyanin -> Reduced ferredoxin + Oxidized plastocyanin in the chloroplast. photosystem I (EC 1.97.1.12), encoded by ATZin9_CG10570 and AtCg00510 and AtCg00630 and AtCg01060 and ATZin9_1G17210 and ATZin9_1G36990 and ATZin9_1G37890 and ATZin9_1G47310 and ATZin9_1G49840 and ATZin9_2G21340 and ATZin9_2G46810 and ATZin9_4G13660 and ATZin9_4G20440 and ATZin9_5G62090. KEGG R09542.
- O2, oxygen + Reduced ferredoxin -> Oxidized ferredoxin + Superoxide in the chloroplast. Mehler reaction, oxygen reduction from PSI (EC 1.97.1.12), encoded by ATZin9_CG10220 and AtCg00510 and AtCg00630 and AtCg01060 and ATZin9_1G12020 and ATZin9_1G17210 and ATZin9_1G36990 and ATZin9_1G37890 and ATZin9_1G49840 and ATZin9_2G46810 and ATZin9_3G25330 and ATZin9_4G20440 and ATZin9_4G36360 and ATZin9_5G62090.
- Oxidized ferredoxin + Photon + Reduced plastocyanin -> Reduced ferredoxin + Oxidized plastocyanin in the chloroplast. photosystem I (EC 1.97.1.12), encoded by ATZin9_CG10220 and AtCg00510 and AtCg00630 and AtCg01060 and ATZin9_1G12020 and ATZin9_1G17210 and ATZin9_1G36990 and ATZin9_1G37890 and ATZin9_1G49840 and ATZin9_2G46810 and ATZin9_3G25330 and ATZin9_4G20440 and ATZin9_4G36360 and ATZin9_5G62090. KEGG R09542.
- O2, oxygen + Reduced ferredoxin -> Oxidized ferredoxin + Superoxide in the chloroplast. Mehler reaction, oxygen reduction from PSI (EC 1.97.1.12), encoded by ATZin9_CG10460 and AtCg00510 and AtCg00630 and AtCg01060 and ATZin9_1G12020 and ATZin9_1G17210 and ATZin9_1G36990 and ATZin9_1G37890 and ATZin9_1G49840 and ATZin9_2G46810 and ATZin9_3G25330 and ATZin9_4G20440 and ATZin9_4G36360 and ATZin9_5G62090.
- Oxidized ferredoxin + Photon + Reduced plastocyanin -> Reduced ferredoxin + Oxidized plastocyanin in the chloroplast. photosystem I (EC 1.97.1.12), encoded by ATZin9_CG10460 and AtCg00510 and AtCg00630 and AtCg01060 and ATZin9_1G12020 and ATZin9_1G17210 and ATZin9_1G36990 and ATZin9_1G37890 and ATZin9_1G49840 and ATZin9_2G46810 and ATZin9_3G25330 and ATZin9_4G20440 and ATZin9_4G36360 and ATZin9_5G62090. KEGG R09542.
- O2, oxygen + Reduced ferredoxin -> Oxidized ferredoxin + Superoxide in the chloroplast. Mehler reaction, oxygen reduction from PSI (EC 1.97.1.12), encoded by ATZin9_CG10570 and AtCg00510 and AtCg00630 and AtCg01060 and ATZin9_1G12020 and ATZin9_1G17210 and ATZin9_1G36990 and ATZin9_1G37890 and ATZin9_1G49840 and ATZin9_2G46810 and ATZin9_3G25330 and ATZin9_4G20440 and ATZin9_4G36360 and ATZin9_5G62090.
- Oxidized ferredoxin + Photon + Reduced plastocyanin -> Reduced ferredoxin + Oxidized plastocyanin in the chloroplast. photosystem I (EC 1.97.1.12), encoded by ATZin9_CG10570 and AtCg00510 and AtCg00630 and AtCg01060 and ATZin9_1G12020 and ATZin9_1G17210 and ATZin9_1G36990 and ATZin9_1G37890 and ATZin9_1G49840 and ATZin9_2G46810 and ATZin9_3G25330 and ATZin9_4G20440 and ATZin9_4G36360 and ATZin9_5G62090. KEGG R09542.
- O2, oxygen + Reduced ferredoxin -> Oxidized ferredoxin + Superoxide in the chloroplast. Mehler reaction, oxygen reduction from PSI (EC 1.97.1.12), encoded by ATZin9_CG10220 and AtCg00510 and AtCg00630 and AtCg01060 and ATZin9_1G17210 and ATZin9_1G36990 and ATZin9_1G37890 and ATZin9_1G49840 and ATZin9_2G21340 and ATZin9_2G46810 and ATZin9_3G25330 and ATZin9_4G13660 and ATZin9_4G20440 and ATZin9_5G62090.
- Oxidized ferredoxin + Photon + Reduced plastocyanin -> Reduced ferredoxin + Oxidized plastocyanin in the chloroplast. photosystem I (EC 1.97.1.12), encoded by ATZin9_CG10220 and AtCg00510 and AtCg00630 and AtCg01060 and ATZin9_1G17210 and ATZin9_1G36990 and ATZin9_1G37890 and ATZin9_1G49840 and ATZin9_2G21340 and ATZin9_2G46810 and ATZin9_3G25330 and ATZin9_4G13660 and ATZin9_4G20440 and ATZin9_5G62090. KEGG R09542.
- O2, oxygen + Reduced ferredoxin -> Oxidized ferredoxin + Superoxide in the chloroplast. Mehler reaction, oxygen reduction from PSI (EC 1.97.1.12), encoded by ATZin9_CG10460 and AtCg00510 and AtCg00630 and AtCg01060 and ATZin9_1G17210 and ATZin9_1G36990 and ATZin9_1G37890 and ATZin9_1G49840 and ATZin9_2G21340 and ATZin9_2G46810 and ATZin9_3G25330 and ATZin9_4G13660 and ATZin9_4G20440 and ATZin9_5G62090.
- Oxidized ferredoxin + Photon + Reduced plastocyanin -> Reduced ferredoxin + Oxidized plastocyanin in the chloroplast. photosystem I (EC 1.97.1.12), encoded by ATZin9_CG10460 and AtCg00510 and AtCg00630 and AtCg01060 and ATZin9_1G17210 and ATZin9_1G36990 and ATZin9_1G37890 and ATZin9_1G49840 and ATZin9_2G21340 and ATZin9_2G46810 and ATZin9_3G25330 and ATZin9_4G13660 and ATZin9_4G20440 and ATZin9_5G62090. KEGG R09542.
- O2, oxygen + Reduced ferredoxin -> Oxidized ferredoxin + Superoxide in the chloroplast. Mehler reaction, oxygen reduction from PSI (EC 1.97.1.12), encoded by ATZin9_CG10570 and AtCg00510 and AtCg00630 and AtCg01060 and ATZin9_1G17210 and ATZin9_1G36990 and ATZin9_1G37890 and ATZin9_1G49840 and ATZin9_2G21340 and ATZin9_2G46810 and ATZin9_3G25330 and ATZin9_4G13660 and ATZin9_4G20440 and ATZin9_5G62090.
- Oxidized ferredoxin + Photon + Reduced plastocyanin -> Reduced ferredoxin + Oxidized plastocyanin in the chloroplast. photosystem I (EC 1.97.1.12), encoded by ATZin9_CG10570 and AtCg00510 and AtCg00630 and AtCg01060 and ATZin9_1G17210 and ATZin9_1G36990 and ATZin9_1G37890 and ATZin9_1G49840 and ATZin9_2G21340 and ATZin9_2G46810 and ATZin9_3G25330 and ATZin9_4G13660 and ATZin9_4G20440 and ATZin9_5G62090. KEGG R09542.
- O2, oxygen + Reduced ferredoxin -> Oxidized ferredoxin + Superoxide in the chloroplast. Mehler reaction, oxygen reduction from PSI (EC 1.97.1.12), encoded by ATZin9_CG10220 and AtCg00510 and AtCg00630 and AtCg01060 and ATZin9_1G17210 and ATZin9_1G36990 and ATZin9_1G37890 and ATZin9_1G47310 and ATZin9_1G49840 and ATZin9_2G46810 and ATZin9_4G13660 and ATZin9_4G20440 and ATZin9_4G36360 and ATZin9_5G62090.
- Oxidized ferredoxin + Photon + Reduced plastocyanin -> Reduced ferredoxin + Oxidized plastocyanin in the chloroplast. photosystem I (EC 1.97.1.12), encoded by ATZin9_CG10220 and AtCg00510 and AtCg00630 and AtCg01060 and ATZin9_1G17210 and ATZin9_1G36990 and ATZin9_1G37890 and ATZin9_1G47310 and ATZin9_1G49840 and ATZin9_2G46810 and ATZin9_4G13660 and ATZin9_4G20440 and ATZin9_4G36360 and ATZin9_5G62090. KEGG R09542.
- O2, oxygen + Reduced ferredoxin -> Oxidized ferredoxin + Superoxide in the chloroplast. Mehler reaction, oxygen reduction from PSI (EC 1.97.1.12), encoded by ATZin9_CG10460 and AtCg00510 and AtCg00630 and AtCg01060 and ATZin9_1G12020 and ATZin9_1G17210 and ATZin9_1G36990 and ATZin9_1G37890 and ATZin9_1G47310 and ATZin9_1G49840 and ATZin9_2G21340 and ATZin9_2G46810 and ATZin9_4G20440 and ATZin9_5G62090.
- Oxidized ferredoxin + Photon + Reduced plastocyanin -> Reduced ferredoxin + Oxidized plastocyanin in the chloroplast. photosystem I (EC 1.97.1.12), encoded by ATZin9_CG10460 and AtCg00510 and AtCg00630 and AtCg01060 and ATZin9_1G12020 and ATZin9_1G17210 and ATZin9_1G36990 and ATZin9_1G37890 and ATZin9_1G47310 and ATZin9_1G49840 and ATZin9_2G21340 and ATZin9_2G46810 and ATZin9_4G20440 and ATZin9_5G62090. KEGG R09542.
- O2, oxygen + Reduced ferredoxin -> Oxidized ferredoxin + Superoxide in the chloroplast. Mehler reaction, oxygen reduction from PSI (EC 1.97.1.12), encoded by ATZin9_CG10460 and AtCg00510 and AtCg00630 and AtCg01060 and ATZin9_1G17210 and ATZin9_1G36990 and ATZin9_1G37890 and ATZin9_1G47310 and ATZin9_1G49840 and ATZin9_2G46810 and ATZin9_4G13660 and ATZin9_4G20440 and ATZin9_4G36360 and ATZin9_5G62090.
- Oxidized ferredoxin + Photon + Reduced plastocyanin -> Reduced ferredoxin + Oxidized plastocyanin in the chloroplast. photosystem I (EC 1.97.1.12), encoded by ATZin9_CG10460 and AtCg00510 and AtCg00630 and AtCg01060 and ATZin9_1G17210 and ATZin9_1G36990 and ATZin9_1G37890 and ATZin9_1G47310 and ATZin9_1G49840 and ATZin9_2G46810 and ATZin9_4G13660 and ATZin9_4G20440 and ATZin9_4G36360 and ATZin9_5G62090. KEGG R09542.
- O2, oxygen + Reduced ferredoxin -> Oxidized ferredoxin + Superoxide in the chloroplast. Mehler reaction, oxygen reduction from PSI (EC 1.97.1.12), encoded by ATZin9_CG10570 and AtCg00510 and AtCg00630 and AtCg01060 and ATZin9_1G17210 and ATZin9_1G36990 and ATZin9_1G37890 and ATZin9_1G47310 and ATZin9_1G49840 and ATZin9_2G46810 and ATZin9_4G13660 and ATZin9_4G20440 and ATZin9_4G36360 and ATZin9_5G62090.
- Oxidized ferredoxin + Photon + Reduced plastocyanin -> Reduced ferredoxin + Oxidized plastocyanin in the chloroplast. photosystem I (EC 1.97.1.12), encoded by ATZin9_CG10570 and AtCg00510 and AtCg00630 and AtCg01060 and ATZin9_1G17210 and ATZin9_1G36990 and ATZin9_1G37890 and ATZin9_1G47310 and ATZin9_1G49840 and ATZin9_2G46810 and ATZin9_4G13660 and ATZin9_4G20440 and ATZin9_4G36360 and ATZin9_5G62090. KEGG R09542.
- O2, oxygen + Reduced ferredoxin -> Oxidized ferredoxin + Superoxide in the chloroplast. Mehler reaction, oxygen reduction from PSI (EC 1.97.1.12), encoded by ATZin9_CG10220 and AtCg00510 and AtCg00630 and AtCg01060 and ATZin9_1G17210 and ATZin9_1G36990 and ATZin9_1G37890 and ATZin9_1G49840 and ATZin9_2G46810 and ATZin9_3G25330 and ATZin9_4G13660 and ATZin9_4G20440 and ATZin9_4G36360 and ATZin9_5G62090.
- Oxidized ferredoxin + Photon + Reduced plastocyanin -> Reduced ferredoxin + Oxidized plastocyanin in the chloroplast. photosystem I (EC 1.97.1.12), encoded by ATZin9_CG10220 and AtCg00510 and AtCg00630 and AtCg01060 and ATZin9_1G17210 and ATZin9_1G36990 and ATZin9_1G37890 and ATZin9_1G49840 and ATZin9_2G46810 and ATZin9_3G25330 and ATZin9_4G13660 and ATZin9_4G20440 and ATZin9_4G36360 and ATZin9_5G62090. KEGG R09542.
- O2, oxygen + Reduced ferredoxin -> Oxidized ferredoxin + Superoxide in the chloroplast. Mehler reaction, oxygen reduction from PSI (EC 1.97.1.12), encoded by ATZin9_CG10460 and AtCg00510 and AtCg00630 and AtCg01060 and ATZin9_1G17210 and ATZin9_1G36990 and ATZin9_1G37890 and ATZin9_1G49840 and ATZin9_2G46810 and ATZin9_3G25330 and ATZin9_4G13660 and ATZin9_4G20440 and ATZin9_4G36360 and ATZin9_5G62090.
- Oxidized ferredoxin + Photon + Reduced plastocyanin -> Reduced ferredoxin + Oxidized plastocyanin in the chloroplast. photosystem I (EC 1.97.1.12), encoded by ATZin9_CG10460 and AtCg00510 and AtCg00630 and AtCg01060 and ATZin9_1G17210 and ATZin9_1G36990 and ATZin9_1G37890 and ATZin9_1G49840 and ATZin9_2G46810 and ATZin9_3G25330 and ATZin9_4G13660 and ATZin9_4G20440 and ATZin9_4G36360 and ATZin9_5G62090. KEGG R09542.
- O2, oxygen + Reduced ferredoxin -> Oxidized ferredoxin + Superoxide in the chloroplast. Mehler reaction, oxygen reduction from PSI (EC 1.97.1.12), encoded by ATZin9_CG10570 and AtCg00510 and AtCg00630 and AtCg01060 and ATZin9_1G17210 and ATZin9_1G36990 and ATZin9_1G37890 and ATZin9_1G49840 and ATZin9_2G46810 and ATZin9_3G25330 and ATZin9_4G13660 and ATZin9_4G20440 and ATZin9_4G36360 and ATZin9_5G62090.
- Oxidized ferredoxin + Photon + Reduced plastocyanin -> Reduced ferredoxin + Oxidized plastocyanin in the chloroplast. photosystem I (EC 1.97.1.12), encoded by ATZin9_CG10570 and AtCg00510 and AtCg00630 and AtCg01060 and ATZin9_1G17210 and ATZin9_1G36990 and ATZin9_1G37890 and ATZin9_1G49840 and ATZin9_2G46810 and ATZin9_3G25330 and ATZin9_4G13660 and ATZin9_4G20440 and ATZin9_4G36360 and ATZin9_5G62090. KEGG R09542.
- O2, oxygen + Reduced ferredoxin -> Oxidized ferredoxin + Superoxide in the chloroplast. Mehler reaction, oxygen reduction from PSI (EC 1.97.1.12), encoded by ATZin9_CG10570 and AtCg00510 and AtCg00630 and AtCg01060 and ATZin9_1G12020 and ATZin9_1G17210 and ATZin9_1G36990 and ATZin9_1G37890 and ATZin9_1G47310 and ATZin9_1G49840 and ATZin9_2G21340 and ATZin9_2G46810 and ATZin9_4G20440 and ATZin9_5G62090.
- Oxidized ferredoxin + Photon + Reduced plastocyanin -> Reduced ferredoxin + Oxidized plastocyanin in the chloroplast. photosystem I (EC 1.97.1.12), encoded by ATZin9_CG10570 and AtCg00510 and AtCg00630 and AtCg01060 and ATZin9_1G12020 and ATZin9_1G17210 and ATZin9_1G36990 and ATZin9_1G37890 and ATZin9_1G47310 and ATZin9_1G49840 and ATZin9_2G21340 and ATZin9_2G46810 and ATZin9_4G20440 and ATZin9_5G62090. KEGG R09542.
- O2, oxygen + Reduced ferredoxin -> Oxidized ferredoxin + Superoxide in the chloroplast. Mehler reaction, oxygen reduction from PSI (EC 1.97.1.12), encoded by ATZin9_CG10220 and AtCg00510 and AtCg00630 and AtCg01060 and ATZin9_1G12020 and ATZin9_1G17210 and ATZin9_1G36990 and ATZin9_1G37890 and ATZin9_1G49840 and ATZin9_2G21340 and ATZin9_2G46810 and ATZin9_3G25330 and ATZin9_4G20440 and ATZin9_5G62090.
- Oxidized ferredoxin + Photon + Reduced plastocyanin -> Reduced ferredoxin + Oxidized plastocyanin in the chloroplast. photosystem I (EC 1.97.1.12), encoded by ATZin9_CG10220 and AtCg00510 and AtCg00630 and AtCg01060 and ATZin9_1G12020 and ATZin9_1G17210 and ATZin9_1G36990 and ATZin9_1G37890 and ATZin9_1G49840 and ATZin9_2G21340 and ATZin9_2G46810 and ATZin9_3G25330 and ATZin9_4G20440 and ATZin9_5G62090. KEGG R09542.
- O2, oxygen + Reduced ferredoxin -> Oxidized ferredoxin + Superoxide in the chloroplast. Mehler reaction, oxygen reduction from PSI (EC 1.97.1.12), encoded by ATZin9_CG10460 and AtCg00510 and AtCg00630 and AtCg01060 and ATZin9_1G12020 and ATZin9_1G17210 and ATZin9_1G36990 and ATZin9_1G37890 and ATZin9_1G49840 and ATZin9_2G21340 and ATZin9_2G46810 and ATZin9_3G25330 and ATZin9_4G20440 and ATZin9_5G62090.
- Oxidized ferredoxin + Photon + Reduced plastocyanin -> Reduced ferredoxin + Oxidized plastocyanin in the chloroplast. photosystem I (EC 1.97.1.12), encoded by ATZin9_CG10460 and AtCg00510 and AtCg00630 and AtCg01060 and ATZin9_1G12020 and ATZin9_1G17210 and ATZin9_1G36990 and ATZin9_1G37890 and ATZin9_1G49840 and ATZin9_2G21340 and ATZin9_2G46810 and ATZin9_3G25330 and ATZin9_4G20440 and ATZin9_5G62090. KEGG R09542.
- O2, oxygen + Reduced ferredoxin -> Oxidized ferredoxin + Superoxide in the chloroplast. Mehler reaction, oxygen reduction from PSI (EC 1.97.1.12), encoded by ATZin9_CG10570 and AtCg00510 and AtCg00630 and AtCg01060 and ATZin9_1G12020 and ATZin9_1G17210 and ATZin9_1G36990 and ATZin9_1G37890 and ATZin9_1G49840 and ATZin9_2G21340 and ATZin9_2G46810 and ATZin9_3G25330 and ATZin9_4G20440 and ATZin9_5G62090.
- Oxidized ferredoxin + Photon + Reduced plastocyanin -> Reduced ferredoxin + Oxidized plastocyanin in the chloroplast. photosystem I (EC 1.97.1.12), encoded by ATZin9_CG10570 and AtCg00510 and AtCg00630 and AtCg01060 and ATZin9_1G12020 and ATZin9_1G17210 and ATZin9_1G36990 and ATZin9_1G37890 and ATZin9_1G49840 and ATZin9_2G21340 and ATZin9_2G46810 and ATZin9_3G25330 and ATZin9_4G20440 and ATZin9_5G62090. KEGG R09542.
- O2, oxygen + Reduced ferredoxin -> Oxidized ferredoxin + Superoxide in the chloroplast. Mehler reaction, oxygen reduction from PSI (EC 1.97.1.12), encoded by ATZin9_CG10220 and AtCg00510 and AtCg00630 and AtCg01060 and ATZin9_1G12020 and ATZin9_1G17210 and ATZin9_1G36990 and ATZin9_1G37890 and ATZin9_1G47310 and ATZin9_1G49840 and ATZin9_2G46810 and ATZin9_4G20440 and ATZin9_4G36360 and ATZin9_5G62090.
- Oxidized ferredoxin + Photon + Reduced plastocyanin -> Reduced ferredoxin + Oxidized plastocyanin in the chloroplast. photosystem I (EC 1.97.1.12), encoded by ATZin9_CG10220 and AtCg00510 and AtCg00630 and AtCg01060 and ATZin9_1G12020 and ATZin9_1G17210 and ATZin9_1G36990 and ATZin9_1G37890 and ATZin9_1G47310 and ATZin9_1G49840 and ATZin9_2G46810 and ATZin9_4G20440 and ATZin9_4G36360 and ATZin9_5G62090. KEGG R09542.
- O2, oxygen + Reduced ferredoxin -> Oxidized ferredoxin + Superoxide in the chloroplast. Mehler reaction, oxygen reduction from PSI (EC 1.97.1.12), encoded by ATZin9_CG10460 and AtCg00510 and AtCg00630 and AtCg01060 and ATZin9_1G12020 and ATZin9_1G17210 and ATZin9_1G36990 and ATZin9_1G37890 and ATZin9_1G47310 and ATZin9_1G49840 and ATZin9_2G46810 and ATZin9_4G20440 and ATZin9_4G36360 and ATZin9_5G62090.
- Oxidized ferredoxin + Photon + Reduced plastocyanin -> Reduced ferredoxin + Oxidized plastocyanin in the chloroplast. photosystem I (EC 1.97.1.12), encoded by ATZin9_CG10460 and AtCg00510 and AtCg00630 and AtCg01060 and ATZin9_1G12020 and ATZin9_1G17210 and ATZin9_1G36990 and ATZin9_1G37890 and ATZin9_1G47310 and ATZin9_1G49840 and ATZin9_2G46810 and ATZin9_4G20440 and ATZin9_4G36360 and ATZin9_5G62090. KEGG R09542.
- O2, oxygen + Reduced ferredoxin -> Oxidized ferredoxin + Superoxide in the chloroplast. Mehler reaction, oxygen reduction from PSI (EC 1.97.1.12), encoded by ATZin9_CG10570 and AtCg00510 and AtCg00630 and AtCg01060 and ATZin9_1G12020 and ATZin9_1G17210 and ATZin9_1G36990 and ATZin9_1G37890 and ATZin9_1G47310 and ATZin9_1G49840 and ATZin9_2G46810 and ATZin9_4G20440 and ATZin9_4G36360 and ATZin9_5G62090.
- Oxidized ferredoxin + Photon + Reduced plastocyanin -> Reduced ferredoxin + Oxidized plastocyanin in the chloroplast. photosystem I (EC 1.97.1.12), encoded by ATZin9_CG10570 and AtCg00510 and AtCg00630 and AtCg01060 and ATZin9_1G12020 and ATZin9_1G17210 and ATZin9_1G36990 and ATZin9_1G37890 and ATZin9_1G47310 and ATZin9_1G49840 and ATZin9_2G46810 and ATZin9_4G20440 and ATZin9_4G36360 and ATZin9_5G62090. KEGG R09542.
- 2 H+, proton + 2 Superoxide -> O2, oxygen + Hydrogen peroxide in the chloroplast. superoxide:superoxide oxidoreductase (EC 1.15.1.1), encoded by ATZin9_2G28670.
- O2, oxygen + Hydrogen peroxide -> 2 H+, proton + 2 Superoxide in the chloroplast. superoxide:superoxide oxidoreductase (reversible) (EC 1.15.1.1), encoded by ATZin9_2G28670.
- 2 H2O, water [chloroplast] + 4 H+, proton [chloroplast] + 4 Photon [chloroplast] + 2 Plastoquinone-9 [chloroplast] -> O2, oxygen [chloroplast] + 4 H+, proton [thylakoidLumen] + 2 Plastoquinol-9 [chloroplast]. photosystem II (EC 1.10.3.9), encoded by ATZin9_CG10440 and ATZin9_CG10930 and ATZin9_CG10940 and ATZin9_CG11140 and AtCg00070 and AtCg00080 and AtCg00220 and AtCg00270 and AtCg00300 and AtCg00550 and AtCg00560 and AtCg00570 and AtCg00580 and AtCg00690 and AtCg00700 and ATZin9_1G15510 and ATZin9_1G42340 and ATZin9_1G59980 and ATZin9_1G70640 and ATZin9_2G15290 and ATZin9_2G30920 and ATZin9_3G30300 and ATZin9_4G28790 and ATZin9_5G64690. KEGG R09503.
- 2 H2O, water [chloroplast] + 4 H+, proton [chloroplast] + 4 Photon [chloroplast] + 2 Plastoquinone-9 [chloroplast] -> O2, oxygen [chloroplast] + 4 H+, proton [thylakoidLumen] + 2 Plastoquinol-9 [chloroplast]. photosystem II (EC 1.10.3.9), encoded by ATZin9_CG10440 and ATZin9_CG10800 and ATZin9_CG10930 and ATZin9_CG11140 and AtCg00070 and AtCg00080 and AtCg00220 and AtCg00270 and AtCg00300 and AtCg00550 and AtCg00560 and AtCg00570 and AtCg00580 and AtCg00690 and AtCg00700 and ATZin9_1G15510 and ATZin9_1G42340 and ATZin9_1G59980 and ATZin9_1G70640 and ATZin9_2G15290 and ATZin9_2G30920 and ATZin9_3G30300 and ATZin9_4G28790 and ATZin9_5G64690. KEGG R09503.
- 2 H2O, water [chloroplast] + 4 H+, proton [chloroplast] + 4 Photon [chloroplast] + 2 Plastoquinone-9 [chloroplast] -> O2, oxygen [chloroplast] + 4 H+, proton [thylakoidLumen] + 2 Plastoquinol-9 [chloroplast]. photosystem II (EC 1.10.3.9), encoded by ATZin9_CG10040 and ATZin9_CG10440 and ATZin9_CG10870 and ATZin9_CG10930 and AtCg00070 and AtCg00080 and AtCg00220 and AtCg00270 and AtCg00300 and AtCg00550 and AtCg00560 and AtCg00570 and AtCg00580 and AtCg00690 and AtCg00700 and ATZin9_1G15510 and ATZin9_1G42340 and ATZin9_1G59980 and ATZin9_1G70640 and ATZin9_2G15290 and ATZin9_2G30920 and ATZin9_3G30300 and ATZin9_4G28790 and ATZin9_5G64690. KEGG R09503.
- 2 H2O, water [chloroplast] + 4 H+, proton [chloroplast] + 4 Photon [chloroplast] + 2 Plastoquinone-9 [chloroplast] -> O2, oxygen [chloroplast] + 4 H+, proton [thylakoidLumen] + 2 Plastoquinol-9 [chloroplast]. photosystem II (EC 1.10.3.9), encoded by ATZin9_CG10040 and ATZin9_CG10440 and ATZin9_CG10860 and ATZin9_CG10940 and AtCg00070 and AtCg00080 and AtCg00220 and AtCg00270 and AtCg00300 and AtCg00550 and AtCg00560 and AtCg00570 and AtCg00580 and AtCg00690 and AtCg00700 and ATZin9_1G15510 and ATZin9_1G42340 and ATZin9_1G59980 and ATZin9_1G70640 and ATZin9_2G15290 and ATZin9_2G30920 and ATZin9_3G30300 and ATZin9_4G28790 and ATZin9_5G64690. KEGG R09503.
- 2 H2O, water [chloroplast] + 4 H+, proton [chloroplast] + 4 Photon [chloroplast] + 2 Plastoquinone-9 [chloroplast] -> O2, oxygen [chloroplast] + 4 H+, proton [thylakoidLumen] + 2 Plastoquinol-9 [chloroplast]. photosystem II (EC 1.10.3.9), encoded by ATZin9_CG10200 and ATZin9_CG10330 and ATZin9_CG10540 and ATZin9_CG11200 and AtCg00070 and AtCg00080 and AtCg00220 and AtCg00270 and AtCg00300 and AtCg00550 and AtCg00560 and AtCg00570 and AtCg00580 and AtCg00690 and AtCg00700 and ATZin9_1G15510 and ATZin9_1G42340 and ATZin9_1G59980 and ATZin9_1G70640 and ATZin9_2G15290 and ATZin9_2G30920 and ATZin9_3G30300 and ATZin9_4G28790 and ATZin9_5G64690. KEGG R09503.
- 2 H2O, water [chloroplast] + 4 H+, proton [chloroplast] + 4 Photon [chloroplast] + 2 Plastoquinone-9 [chloroplast] -> O2, oxygen [chloroplast] + 4 H+, proton [thylakoidLumen] + 2 Plastoquinol-9 [chloroplast]. photosystem II (EC 1.10.3.9), encoded by ATZin9_CG10200 and ATZin9_CG10320 and ATZin9_CG10550 and ATZin9_CG11200 and AtCg00070 and AtCg00080 and AtCg00220 and AtCg00270 and AtCg00300 and AtCg00550 and AtCg00560 and AtCg00570 and AtCg00580 and AtCg00690 and AtCg00700 and ATZin9_1G15510 and ATZin9_1G42340 and ATZin9_1G59980 and ATZin9_1G70640 and ATZin9_2G15290 and ATZin9_2G30920 and ATZin9_3G30300 and ATZin9_4G28790 and ATZin9_5G64690. KEGG R09503.
- 2 H2O, water [chloroplast] + 4 H+, proton [chloroplast] + 4 Photon [chloroplast] + 2 Plastoquinone-9 [chloroplast] -> O2, oxygen [chloroplast] + 4 H+, proton [thylakoidLumen] + 2 Plastoquinol-9 [chloroplast]. photosystem II (EC 1.10.3.9), encoded by ATZin9_CG10140 and ATZin9_CG10440 and ATZin9_CG10800 and ATZin9_CG10860 and AtCg00070 and AtCg00080 and AtCg00220 and AtCg00270 and AtCg00300 and AtCg00550 and AtCg00560 and AtCg00570 and AtCg00580 and AtCg00690 and AtCg00700 and ATZin9_1G15510 and ATZin9_1G42340 and ATZin9_1G59980 and ATZin9_1G70640 and ATZin9_2G15290 and ATZin9_2G30920 and ATZin9_3G30300 and ATZin9_4G28790 and ATZin9_5G64690. KEGG R09503.
- 2 H2O, water [chloroplast] + 4 H+, proton [chloroplast] + 4 Photon [chloroplast] + 2 Plastoquinone-9 [chloroplast] -> O2, oxygen [chloroplast] + 4 H+, proton [thylakoidLumen] + 2 Plastoquinol-9 [chloroplast]. photosystem II (EC 1.10.3.9), encoded by ATZin9_CG10140 and ATZin9_CG10440 and ATZin9_CG10790 and ATZin9_CG10870 and AtCg00070 and AtCg00080 and AtCg00220 and AtCg00270 and AtCg00300 and AtCg00550 and AtCg00560 and AtCg00570 and AtCg00580 and AtCg00690 and AtCg00700 and ATZin9_1G15510 and ATZin9_1G42340 and ATZin9_1G59980 and ATZin9_1G70640 and ATZin9_2G15290 and ATZin9_2G30920 and ATZin9_3G30300 and ATZin9_4G28790 and ATZin9_5G64690. KEGG R09503.
- 2 H2O, water [chloroplast] + 4 H+, proton [chloroplast] + 4 Photon [chloroplast] + 2 Plastoquinone-9 [chloroplast] -> O2, oxygen [chloroplast] + 4 H+, proton [thylakoidLumen] + 2 Plastoquinol-9 [chloroplast]. photosystem II (EC 1.10.3.9), encoded by ATZin9_CG10320 and ATZin9_CG10330 and ATZin9_CG10440 and ATZin9_CG11140 and AtCg00070 and AtCg00080 and AtCg00220 and AtCg00270 and AtCg00300 and AtCg00550 and AtCg00560 and AtCg00570 and AtCg00580 and AtCg00690 and AtCg00700 and ATZin9_1G15510 and ATZin9_1G42340 and ATZin9_1G59980 and ATZin9_1G70640 and ATZin9_2G15290 and ATZin9_2G30920 and ATZin9_3G30300 and ATZin9_4G28790 and ATZin9_5G64690. KEGG R09503.
- 2 H2O, water [chloroplast] + 4 H+, proton [chloroplast] + 4 Photon [chloroplast] + 2 Plastoquinone-9 [chloroplast] -> O2, oxygen [chloroplast] + 4 H+, proton [thylakoidLumen] + 2 Plastoquinol-9 [chloroplast]. photosystem II (EC 1.10.3.9), encoded by ATZin9_CG10200 and ATZin9_CG10330 and ATZin9_CG10540 and ATZin9_CG11140 and AtCg00070 and AtCg00080 and AtCg00220 and AtCg00270 and AtCg00300 and AtCg00550 and AtCg00560 and AtCg00570 and AtCg00580 and AtCg00690 and AtCg00700 and ATZin9_1G15510 and ATZin9_1G42340 and ATZin9_1G59980 and ATZin9_1G70640 and ATZin9_2G15290 and ATZin9_2G30920 and ATZin9_3G30300 and ATZin9_4G28790 and ATZin9_5G64690. KEGG R09503.
- 2 H2O, water [chloroplast] + 4 H+, proton [chloroplast] + 4 Photon [chloroplast] + 2 Plastoquinone-9 [chloroplast] -> O2, oxygen [chloroplast] + 4 H+, proton [thylakoidLumen] + 2 Plastoquinol-9 [chloroplast]. photosystem II (EC 1.10.3.9), encoded by ATZin9_CG10200 and ATZin9_CG10320 and ATZin9_CG10550 and ATZin9_CG11140 and AtCg00070 and AtCg00080 and AtCg00220 and AtCg00270 and AtCg00300 and AtCg00550 and AtCg00560 and AtCg00570 and AtCg00580 and AtCg00690 and AtCg00700 and ATZin9_1G15510 and ATZin9_1G42340 and ATZin9_1G59980 and ATZin9_1G70640 and ATZin9_2G15290 and ATZin9_2G30920 and ATZin9_3G30300 and ATZin9_4G28790 and ATZin9_5G64690. KEGG R09503.
- 2 H2O, water [chloroplast] + 4 H+, proton [chloroplast] + 4 Photon [chloroplast] + 2 Plastoquinone-9 [chloroplast] -> O2, oxygen [chloroplast] + 4 H+, proton [thylakoidLumen] + 2 Plastoquinol-9 [chloroplast]. photosystem II (EC 1.10.3.9), encoded by ATZin9_CG10140 and ATZin9_CG10200 and ATZin9_CG10930 and ATZin9_CG10940 and AtCg00070 and AtCg00080 and AtCg00220 and AtCg00270 and AtCg00300 and AtCg00550 and AtCg00560 and AtCg00570 and AtCg00580 and AtCg00690 and AtCg00700 and ATZin9_1G15510 and ATZin9_1G42340 and ATZin9_1G59980 and ATZin9_1G70640 and ATZin9_2G15290 and ATZin9_2G30920 and ATZin9_3G30300 and ATZin9_4G28790 and ATZin9_5G64690. KEGG R09503.
- 2 H2O, water [chloroplast] + 4 H+, proton [chloroplast] + 4 Photon [chloroplast] + 2 Plastoquinone-9 [chloroplast] -> O2, oxygen [chloroplast] + 4 H+, proton [thylakoidLumen] + 2 Plastoquinol-9 [chloroplast]. photosystem II (EC 1.10.3.9), encoded by ATZin9_CG10440 and ATZin9_CG10790 and ATZin9_CG10940 and ATZin9_CG11140 and AtCg00070 and AtCg00080 and AtCg00220 and AtCg00270 and AtCg00300 and AtCg00550 and AtCg00560 and AtCg00570 and AtCg00580 and AtCg00690 and AtCg00700 and ATZin9_1G15510 and ATZin9_1G42340 and ATZin9_1G59980 and ATZin9_1G70640 and ATZin9_2G15290 and ATZin9_2G30920 and ATZin9_3G30300 and ATZin9_4G28790 and ATZin9_5G64690. KEGG R09503.
- 2 H2O, water [chloroplast] + 4 H+, proton [chloroplast] + 4 Photon [chloroplast] + 2 Plastoquinone-9 [chloroplast] -> O2, oxygen [chloroplast] + 4 H+, proton [thylakoidLumen] + 2 Plastoquinol-9 [chloroplast]. photosystem II (EC 1.10.3.9), encoded by ATZin9_CG10040 and ATZin9_CG10440 and ATZin9_CG10860 and ATZin9_CG10870 and AtCg00070 and AtCg00080 and AtCg00220 and AtCg00270 and AtCg00300 and AtCg00550 and AtCg00560 and AtCg00570 and AtCg00580 and AtCg00690 and AtCg00700 and ATZin9_1G15510 and ATZin9_1G42340 and ATZin9_1G59980 and ATZin9_1G70640 and ATZin9_2G15290 and ATZin9_2G30920 and ATZin9_3G30300 and ATZin9_4G28790 and ATZin9_5G64690. KEGG R09503.
- 2 H2O, water [chloroplast] + 4 H+, proton [chloroplast] + 4 Photon [chloroplast] + 2 Plastoquinone-9 [chloroplast] -> O2, oxygen [chloroplast] + 4 H+, proton [thylakoidLumen] + 2 Plastoquinol-9 [chloroplast]. photosystem II (EC 1.10.3.9), encoded by ATZin9_CG10040 and ATZin9_CG10440 and ATZin9_CG10800 and ATZin9_CG10930 and AtCg00070 and AtCg00080 and AtCg00220 and AtCg00270 and AtCg00300 and AtCg00550 and AtCg00560 and AtCg00570 and AtCg00580 and AtCg00690 and AtCg00700 and ATZin9_1G15510 and ATZin9_1G42340 and ATZin9_1G59980 and ATZin9_1G70640 and ATZin9_2G15290 and ATZin9_2G30920 and ATZin9_3G30300 and ATZin9_4G28790 and ATZin9_5G64690. KEGG R09503.
- 2 H2O, water [chloroplast] + 4 H+, proton [chloroplast] + 4 Photon [chloroplast] + 2 Plastoquinone-9 [chloroplast] -> O2, oxygen [chloroplast] + 4 H+, proton [thylakoidLumen] + 2 Plastoquinol-9 [chloroplast]. photosystem II (EC 1.10.3.9), encoded by ATZin9_CG10040 and ATZin9_CG10440 and ATZin9_CG10790 and ATZin9_CG10940 and AtCg00070 and AtCg00080 and AtCg00220 and AtCg00270 and AtCg00300 and AtCg00550 and AtCg00560 and AtCg00570 and AtCg00580 and AtCg00690 and AtCg00700 and ATZin9_1G15510 and ATZin9_1G42340 and ATZin9_1G59980 and ATZin9_1G70640 and ATZin9_2G15290 and ATZin9_2G30920 and ATZin9_3G30300 and ATZin9_4G28790 and ATZin9_5G64690. KEGG R09503.
- 2 H2O, water [chloroplast] + 4 H+, proton [chloroplast] + 4 Photon [chloroplast] + 2 Plastoquinone-9 [chloroplast] -> O2, oxygen [chloroplast] + 4 H+, proton [thylakoidLumen] + 2 Plastoquinol-9 [chloroplast]. photosystem II (EC 1.10.3.9), encoded by ATZin9_CG10140 and ATZin9_CG10440 and ATZin9_CG10790 and ATZin9_CG10800 and AtCg00070 and AtCg00080 and AtCg00220 and AtCg00270 and AtCg00300 and AtCg00550 and AtCg00560 and AtCg00570 and AtCg00580 and AtCg00690 and AtCg00700 and ATZin9_1G15510 and ATZin9_1G42340 and ATZin9_1G59980 and ATZin9_1G70640 and ATZin9_2G15290 and ATZin9_2G30920 and ATZin9_3G30300 and ATZin9_4G28790 and ATZin9_5G64690. KEGG R09503.
- 2 H2O, water [chloroplast] + 4 H+, proton [chloroplast] + 4 Photon [chloroplast] + 2 Plastoquinone-9 [chloroplast] -> O2, oxygen [chloroplast] + 4 H+, proton [thylakoidLumen] + 2 Plastoquinol-9 [chloroplast]. photosystem II (EC 1.10.3.9), encoded by ATZin9_CG10140 and ATZin9_CG10200 and ATZin9_CG10870 and ATZin9_CG10930 and AtCg00070 and AtCg00080 and AtCg00220 and AtCg00270 and AtCg00300 and AtCg00550 and AtCg00560 and AtCg00570 and AtCg00580 and AtCg00690 and AtCg00700 and ATZin9_1G15510 and ATZin9_1G42340 and ATZin9_1G59980 and ATZin9_1G70640 and ATZin9_2G15290 and ATZin9_2G30920 and ATZin9_3G30300 and ATZin9_4G28790 and ATZin9_5G64690. KEGG R09503.
- 2 H2O, water [chloroplast] + 4 H+, proton [chloroplast] + 4 Photon [chloroplast] + 2 Plastoquinone-9 [chloroplast] -> O2, oxygen [chloroplast] + 4 H+, proton [thylakoidLumen] + 2 Plastoquinol-9 [chloroplast]. photosystem II (EC 1.10.3.9), encoded by ATZin9_CG10140 and ATZin9_CG10200 and ATZin9_CG10860 and ATZin9_CG10940 and AtCg00070 and AtCg00080 and AtCg00220 and AtCg00270 and AtCg00300 and AtCg00550 and AtCg00560 and AtCg00570 and AtCg00580 and AtCg00690 and AtCg00700 and ATZin9_1G15510 and ATZin9_1G42340 and ATZin9_1G59980 and ATZin9_1G70640 and ATZin9_2G15290 and ATZin9_2G30920 and ATZin9_3G30300 and ATZin9_4G28790 and ATZin9_5G64690. KEGG R09503.
- 2 H2O, water [chloroplast] + 4 H+, proton [chloroplast] + 4 Photon [chloroplast] + 2 Plastoquinone-9 [chloroplast] -> O2, oxygen [chloroplast] + 4 H+, proton [thylakoidLumen] + 2 Plastoquinol-9 [chloroplast]. photosystem II (EC 1.10.3.9), encoded by ATZin9_CG10040 and ATZin9_CG10440 and ATZin9_CG10800 and ATZin9_CG10860 and AtCg00070 and AtCg00080 and AtCg00220 and AtCg00270 and AtCg00300 and AtCg00550 and AtCg00560 and AtCg00570 and AtCg00580 and AtCg00690 and AtCg00700 and ATZin9_1G15510 and ATZin9_1G42340 and ATZin9_1G59980 and ATZin9_1G70640 and ATZin9_2G15290 and ATZin9_2G30920 and ATZin9_3G30300 and ATZin9_4G28790 and ATZin9_5G64690. KEGG R09503.
- 2 H2O, water [chloroplast] + 4 H+, proton [chloroplast] + 4 Photon [chloroplast] + 2 Plastoquinone-9 [chloroplast] -> O2, oxygen [chloroplast] + 4 H+, proton [thylakoidLumen] + 2 Plastoquinol-9 [chloroplast]. photosystem II (EC 1.10.3.9), encoded by ATZin9_CG10040 and ATZin9_CG10440 and ATZin9_CG10790 and ATZin9_CG10870 and AtCg00070 and AtCg00080 and AtCg00220 and AtCg00270 and AtCg00300 and AtCg00550 and AtCg00560 and AtCg00570 and AtCg00580 and AtCg00690 and AtCg00700 and ATZin9_1G15510 and ATZin9_1G42340 and ATZin9_1G59980 and ATZin9_1G70640 and ATZin9_2G15290 and ATZin9_2G30920 and ATZin9_3G30300 and ATZin9_4G28790 and ATZin9_5G64690. KEGG R09503.
- 2 H2O, water [chloroplast] + 4 H+, proton [chloroplast] + 4 Photon [chloroplast] + 2 Plastoquinone-9 [chloroplast] -> O2, oxygen [chloroplast] + 4 H+, proton [thylakoidLumen] + 2 Plastoquinol-9 [chloroplast]. photosystem II (EC 1.10.3.9), encoded by ATZin9_CG10040 and ATZin9_CG10200 and ATZin9_CG10930 and ATZin9_CG10940 and AtCg00070 and AtCg00080 and AtCg00220 and AtCg00270 and AtCg00300 and AtCg00550 and AtCg00560 and AtCg00570 and AtCg00580 and AtCg00690 and AtCg00700 and ATZin9_1G15510 and ATZin9_1G42340 and ATZin9_1G59980 and ATZin9_1G70640 and ATZin9_2G15290 and ATZin9_2G30920 and ATZin9_3G30300 and ATZin9_4G28790 and ATZin9_5G64690. KEGG R09503.
- 2 H2O, water [chloroplast] + 4 H+, proton [chloroplast] + 4 Photon [chloroplast] + 2 Plastoquinone-9 [chloroplast] -> O2, oxygen [chloroplast] + 4 H+, proton [thylakoidLumen] + 2 Plastoquinol-9 [chloroplast]. photosystem II (EC 1.10.3.9), encoded by ATZin9_CG10140 and ATZin9_CG10200 and ATZin9_CG10860 and ATZin9_CG10870 and AtCg00070 and AtCg00080 and AtCg00220 and AtCg00270 and AtCg00300 and AtCg00550 and AtCg00560 and AtCg00570 and AtCg00580 and AtCg00690 and AtCg00700 and ATZin9_1G15510 and ATZin9_1G42340 and ATZin9_1G59980 and ATZin9_1G70640 and ATZin9_2G15290 and ATZin9_2G30920 and ATZin9_3G30300 and ATZin9_4G28790 and ATZin9_5G64690. KEGG R09503.
- 2 H2O, water [chloroplast] + 4 H+, proton [chloroplast] + 4 Photon [chloroplast] + 2 Plastoquinone-9 [chloroplast] -> O2, oxygen [chloroplast] + 4 H+, proton [thylakoidLumen] + 2 Plastoquinol-9 [chloroplast]. photosystem II (EC 1.10.3.9), encoded by ATZin9_CG10440 and ATZin9_CG10800 and ATZin9_CG10860 and ATZin9_CG11200 and AtCg00070 and AtCg00080 and AtCg00220 and AtCg00270 and AtCg00300 and AtCg00550 and AtCg00560 and AtCg00570 and AtCg00580 and AtCg00690 and AtCg00700 and ATZin9_1G15510 and ATZin9_1G42340 and ATZin9_1G59980 and ATZin9_1G70640 and ATZin9_2G15290 and ATZin9_2G30920 and ATZin9_3G30300 and ATZin9_4G28790 and ATZin9_5G64690. KEGG R09503.
- 2 H2O, water [chloroplast] + 4 H+, proton [chloroplast] + 4 Photon [chloroplast] + 2 Plastoquinone-9 [chloroplast] -> O2, oxygen [chloroplast] + 4 H+, proton [thylakoidLumen] + 2 Plastoquinol-9 [chloroplast]. photosystem II (EC 1.10.3.9), encoded by ATZin9_CG10140 and ATZin9_CG10200 and ATZin9_CG10800 and ATZin9_CG10930 and AtCg00070 and AtCg00080 and AtCg00220 and AtCg00270 and AtCg00300 and AtCg00550 and AtCg00560 and AtCg00570 and AtCg00580 and AtCg00690 and AtCg00700 and ATZin9_1G15510 and ATZin9_1G42340 and ATZin9_1G59980 and ATZin9_1G70640 and ATZin9_2G15290 and ATZin9_2G30920 and ATZin9_3G30300 and ATZin9_4G28790 and ATZin9_5G64690. KEGG R09503.